One subsystem of CS_bin_14_pep (JianfengLiu1/Biohydrogen_GEMs_iMeta), a genome-scale metabolic model of an organism or community that the file does not name: 9 reactions and 6 genes.
The model file names no subsystems; reactions are grouped by the subsystem or pathway that their identifiers have in BiGG, VMH, KEGG or MetaCyc, so a group may be only a fragment of its pathway.

1. Formimidoyltransferase cyclodeaminase reversible, EC 4.3.1.4
   5-Formiminotetrahydrofolate + 2 H+ -> 5,10-Methenyltetrahydrofolate + Ammonium  (cytosol)
   Genes: CS_bin_14_GM001143

2. Methenyltetrahydrofolate cyclohydrolase, EC 1.5.1.15, 3.5.4.9
   H2O + 5,10-Methenyltetrahydrofolate <-> 10-Formyltetrahydrofolate + H+  (cytosol)
   Genes: CS_bin_14_GM001143 or CS_bin_14_GM001510

3. Methylenetetrahydrofolate dehydrogenase (NADP), EC 1.5.1.5
   5,10-Methylenetetrahydrofolate + NADP+ <-> 5,10-Methenyltetrahydrofolate + NADPH  (cytosol)
   Genes: CS_bin_14_GM001510

4. Tetrahydrofolate aminomethyltransferase, EC 2.1.2.10
   H2O + 5,10-Methenyltetrahydrofolate -> 5-Formyltetrahydrofolate + H+  (cytosol)
   Genes: CS_bin_14_GM000907

5. 5 formethyltetrahydrofolate cyclo ligase, EC 6.3.3.2
   5-Formyltetrahydrofolate + ATP -> ADP + 5,10-Methenyltetrahydrofolate + Phosphate  (cytosol)
   Genes: CS_bin_14_GM001534

6. Formate-tetrahydrofolate ligase, EC 6.3.4.3
   ATP + Formate + 5,6,7,8-Tetrahydrofolate -> 10-Formyltetrahydrofolate + ADP + Phosphate  (cytosol)
   Genes: CS_bin_14_GM001510

7. 2-amino-4-hydroxy-6-hydroxymethyldihydropteridine diphosphokinase
   2 Amino 4 hydroxy 6 hydroxymethyl 7 8 dihydropteridine + ATP -> 2 Amino 4 hydroxy 6 hydroxymethyl 7 8 dihydropteridine diphosphate + AMP + H+  (cytosol)
   Genes: CS_bin_14_GM001507

8. Dihydropteroate synthase, EC 2.5.1.15
   2 Amino 4 hydroxy 6 hydroxymethyl 7 8 dihydropteridine diphosphate + 4-Aminobenzoate -> Dihydropteroate + Diphosphate  (cytosol)
   Genes: CS_bin_14_GM001509

9. 5 10 methylenetetrahydrofolatereductase  NADPH, EC 1.5.1.20
   2 H+ + 5,10-Methylenetetrahydrofolate + NADPH -> 5-Methyltetrahydrofolate + NADP+  (cytosol)

Genes: CS_bin_14_GM001509, CS_bin_14_GM001143, CS_bin_14_GM001534, CS_bin_14_GM001510, CS_bin_14_GM001507, CS_bin_14_GM000907

Subsystem: Folate Metabolism